Biosynthesis of secondary metabolites - Helicobacter pylori Sat464 (part 2 of 2)
KEGG pathway hpt01110
Organism: Helicobacter pylori Sat464 (Prokaryotes > Bacteria > Campylobacterota > Helicobacter)
Derived from the reference map by orthology, which does not show that the pathway is active here.

## Further reactions
* trans,trans-Farnesyl diphosphate <=> all-trans-Octaprenyl diphosphate. trans,trans-Farnesyl diphosphate + 5 Isopentenyl diphosphate <=> all-trans-Octaprenyl diphosphate + 5 Diphosphate (R09248, EC 2.5.1.90). Catalysed by octaprenyl-diphosphate synthase: HPSAT_01200.
* Acyl-carrier protein + Malonyl-CoA <=> Malonyl-[acyl-carrier protein]. Malonyl-CoA + Acyl-carrier protein <=> CoA + Malonyl-[acyl-carrier protein] (R01626, EC 2.3.1.39). Catalysed by [acyl-carrier-protein] S-malonyltransferase: HPSAT_00415.
* Acetyl-CoA <=> Malonyl-CoA. ATP + Acetyl-CoA + HCO3- <=> ADP + Orthophosphate + Malonyl-CoA (R00742, EC 6.4.1.2). Catalysed by acetyl-CoA carboxylase, biotin carboxylase subunit: HPSAT_05175; acetyl-CoA carboxylase carboxyl transferase subunit alpha: HPSAT_04020; acetyl-CoA carboxylase carboxyl transferase subunit beta: HPSAT_04655; acetyl-CoA carboxylase biotin carboxyl carrier protein: HPSAT_05170.
* Malonyl-CoA <=> Dodecanoyl-[acyl-carrier protein]. Malonyl-CoA + Acetyl-CoA <=> Dodecanoyl-[acyl-carrier protein] (R11671). Catalysed by 3-oxoacyl-[acyl-carrier protein] reductase: fabG (HPSAT_04000); enoyl-[acyl-carrier protein] reductase I: HPSAT_00960; [acyl-carrier-protein] S-malonyltransferase: HPSAT_00415.
* L-Aspartate <=> Oxaloacetate. L-Aspartate + 2-Oxoglutarate <=> Oxaloacetate + L-Glutamate (R00355, EC 2.6.1.1). Catalysed by aspartate aminotransferase: HPSAT_03430.
* Pyruvate <=> Phosphoenolpyruvate. ATP + Pyruvate + H2O <=> AMP + Phosphoenolpyruvate + Orthophosphate (R00199, EC 2.7.9.2). Catalysed by pyruvate, water dikinase: HPSAT_00570.
* Pyruvate <=> Acetyl-CoA. 2 Reduced ferredoxin + Acetyl-CoA + CO2 + 2 H+ <=> 2 Oxidized ferredoxin + Pyruvate + CoA (R01196, EC 1.2.7.1, 1.2.7.11). Catalysed by pyruvate ferredoxin oxidoreductase alpha subunit: porA (HPSAT_05315); pyruvate ferredoxin oxidoreductase beta subunit: HPSAT_05320; pyruvate ferredoxin oxidoreductase delta subunit: porD (HPSAT_05310); pyruvate ferredoxin oxidoreductase gamma subunit: HPSAT_05305; 2-oxoglutarate/2-oxoacid ferredoxin oxidoreductase subunit alpha: oorA (HPSAT_03850); 2-oxoglutarate/2-oxoacid ferredoxin oxidoreductase subunit beta: oorB (HPSAT_03845).
* 4-Coumarate <=> 4-Hydroxystyrene. 4-Coumarate <=> 4-Hydroxystyrene + CO2 (R02952, EC 4.1.1.102). Catalysed by flavin prenyltransferase: HPSAT_07100.
* L-Tyrosine <=> 3-(4-Hydroxyphenyl)pyruvate. L-Tyrosine + 2-Oxoglutarate <=> 3-(4-Hydroxyphenyl)pyruvate + L-Glutamate (R00734, EC 2.6.1.1). Catalysed by aspartate aminotransferase: HPSAT_03430.
* Dimethylallyl diphosphate <=> tRNA containing 6-isopentenyladenosine. Dimethylallyl diphosphate + tRNA adenine <=> Diphosphate + tRNA containing 6-isopentenyladenosine (R01122, EC 2.5.1.75). Catalysed by tRNA dimethylallyltransferase: miaA (HPSAT_06765).
* Dimethylallyl diphosphate <=> 1-Hydroxy-2-methyl-2-butenyl 4-diphosphate. Dimethylallyl diphosphate + 2 Oxidized ferredoxin + H2O <=> 1-Hydroxy-2-methyl-2-butenyl 4-diphosphate + 2 Reduced ferredoxin + 2 H+ (R08210, EC 1.17.7.4). Catalysed by 4-hydroxy-3-methylbut-2-en-1-yl diphosphate reductase: ispH.
* Chorismate <=> 3-[(1-Carboxyvinyl)oxy]benzoate. Chorismate <=> 3-[(1-Carboxyvinyl)oxy]benzoate + H2O (R10666, EC 4.2.1.151). Catalysed by chorismate dehydratase: HPSAT_02890.
* 3-[(1-Carboxyvinyl)oxy]benzoate <=> 6-Amino-6-deoxyfutalosine. S-Adenosyl-L-methionine + 3-[(1-Carboxyvinyl)oxy]benzoate + H2O <=> 6-Amino-6-deoxyfutalosine + L-Methionine + HCO3- (R10667, EC 2.5.1.120). Catalysed by aminodeoxyfutalosine synthase: HPSAT_03515.
* 6-Amino-6-deoxyfutalosine <=> Dehypoxanthine futalosine. 6-Amino-6-deoxyfutalosine + H2O <=> Dehypoxanthine futalosine + Adenine (R10668, EC 3.2.2.30). Catalysed by adenosylhomocysteine/aminodeoxyfutalosine nucleosidase: HPSAT_00410.
* Dehypoxanthine futalosine <=> Cyclic dehypoxanthine futalosine. Dehypoxanthine futalosine + S-Adenosyl-L-methionine <=> Cyclic dehypoxanthine futalosine + 5'-Deoxyadenosine + L-Methionine (R08588, EC 1.21.98.1). Catalysed by cyclic dehypoxanthinyl futalosine synthase: HPSAT_03505.
* Cyclic dehypoxanthine futalosine <=> 1,4-Dihydroxy-6-naphthoate. Cyclic dehypoxanthine futalosine <=> 1,4-Dihydroxy-6-naphthoate + Glycerone (R08589, EC 4.1.99.29). Catalysed by 5,8-dihydroxy-2-naphthoate synthase: HPSAT_00730.
* 6-Amino-6-deoxyfutalosine <=> Futalosine. 6-Amino-6-deoxyfutalosine + H2O <=> Futalosine + Ammonia (R10695, EC 3.5.4.40). Catalysed by aminodeoxyfutalosine deaminase: HPSAT_01335.
* 2-Oxoglutarate <=> Succinyl-CoA. 2 Reduced ferredoxin + Succinyl-CoA + CO2 + 2 H+ <=> 2 Oxidized ferredoxin + 2-Oxoglutarate + CoA (R01197, EC 1.2.7.11, 1.2.7.3). Catalysed by 2-oxoglutarate/2-oxoacid ferredoxin oxidoreductase subunit alpha: oorA; 2-oxoglutarate/2-oxoacid ferredoxin oxidoreductase subunit beta: oorB; 2-oxoglutarate ferredoxin oxidoreductase subunit delta: oorD (HPSAT_03855); 2-oxoglutarate ferredoxin oxidoreductase subunit gamma: oorC (HPSAT_03840).
* Uroporphyrinogen I <=> Coproporphyrinogen I. Uroporphyrinogen I <=> Coproporphyrinogen I + 4 CO2 (R04972, EC 4.1.1.37). Catalysed by uroporphyrinogen decarboxylase: hemE.
* Heme <=> Biliverdin-IX-delta. Heme + 3 Reduced acceptor + 3 Oxygen <=> Biliverdin-IX-delta + CO + Fe2+ + 3 Acceptor + 3 H2O (R11816, EC 1.14.99.58). Catalysed by heme oxygenase (biliverdin-IX-beta and delta-forming): HPSAT_01580.
* 3-Phospho-D-glycerate <=> 3-Phospho-D-glyceroyl phosphate. ATP + 3-Phospho-D-glycerate <=> ADP + 3-Phospho-D-glyceroyl phosphate (R01512, EC 2.7.2.3). Catalysed by phosphoglycerate kinase: pgk (HPSAT_06515).
* 3-Phospho-D-glycerate <=> 3-Phosphonooxypyruvate. 3-Phospho-D-glycerate + NAD+ <=> 3-Phosphonooxypyruvate + NADH + H+ (R01513, EC 1.1.1.95). Catalysed by D-3-phosphoglycerate dehydrogenase / 2-oxoglutarate reductase: HPSAT_05030.
* L-Serine <=> Pyruvate. L-Serine <=> Pyruvate + Ammonia (R00220, EC 4.3.1.17). Catalysed by L-serine dehydratase: HPSAT_00620.
* L-Serine <=> O-Phospho-L-serine. O-Phospho-L-serine + H2O <=> L-Serine + Orthophosphate (R00582, EC 3.1.3.3). Catalysed by phosphoserine phosphatase: HPSAT_03525.
* L-Cystathionine <=> L-Homocysteine. L-Cystathionine + H2O <=> L-Homocysteine + Ammonia + Pyruvate (R01286, EC 4.4.1.13). Catalysed by cysteine-S-conjugate beta-lyase: HPSAT_00500.
* 2-Oxo-5-methylthiopentanoic acid <=> Homomethionine. 2-Oxo-5-methylthiopentanoic acid + L-Amino acid <=> Homomethionine + 2-Oxo acid (R08622, EC 2.6.1.-). Catalysed by branched-chain amino acid aminotransferase: HPSAT_07060.
* 2-Phospho-D-glycerate <=> Phosphoenolpyruvate. 2-Phospho-D-glycerate <=> Phosphoenolpyruvate + H2O (R00658, EC 4.2.1.11). Catalysed by enolase 1/2/3: eno (HPSAT_00740).
* 2-Phospho-D-glycerate <=> 3-Phospho-D-glycerate (R01518, EC 5.4.2.12). Catalysed by 2,3-bisphosphoglycerate-independent phosphoglycerate mutase: HPSAT_04785.
* Ammonia <=> L-Glutamine. L-Glutamine + H2O <=> L-Glutamate + Ammonia (R00256, EC 6.3.5.5). Catalysed by carbamoyl-phosphate synthase large subunit: carB; carbamoyl-phosphate synthase small subunit: HPSAT_05965.
* L-Proline <=> (S)-1-Pyrroline-5-carboxylate. L-Proline + NAD+ <=> (S)-1-Pyrroline-5-carboxylate + NADH + H+ (R01248, EC 1.5.1.2). Catalysed by pyrroline-5-carboxylate reductase: HPSAT_05575.
* L-Proline <=> (S)-1-Pyrroline-5-carboxylate. L-Proline + NADP+ <=> (S)-1-Pyrroline-5-carboxylate + NADPH + H+ (R01251, EC 1.5.1.2). Catalysed by pyrroline-5-carboxylate reductase: HPSAT_05575.
* L-Proline <=> (S)-1-Pyrroline-5-carboxylate. L-Proline + Quinone <=> (S)-1-Pyrroline-5-carboxylate + Hydroquinone (R01253, EC 1.5.5.2). Catalysed by RHH-type transcriptional regulator, proline utilization regulon repressor / proline dehydrogenase / delta 1-pyrroline-5-carboxylate dehydrogenase: HPSAT_00270.
* Phosphatidate <=> CDP-diacylglycerol. CDP-diacylglycerol + H2O <=> CMP + Phosphatidate (R01797, EC 3.6.1.26). Catalysed by CDP-diacylglycerol pyrophosphatase: HPSAT_02375.
* CDP-diacylglycerol <=> Phosphatidylserine. CDP-diacylglycerol + L-Serine <=> CMP + Phosphatidylserine (R01800, EC 2.7.8.8). Catalysed by CDP-diacylglycerol---serine O-phosphatidyltransferase: HPSAT_01890.
* Phosphatidylserine <=> Phosphatidylethanolamine. Phosphatidylserine <=> Phosphatidylethanolamine + CO2 (R02055, EC 4.1.1.65). Catalysed by phosphatidylserine decarboxylase: HPSAT_06575.
* Phosphatidate <=> CDP-diacylglycerol. CTP + Phosphatidate <=> Diphosphate + CDP-diacylglycerol (R01799, EC 2.7.7.41). Catalysed by phosphatidate cytidylyltransferase: HPSAT_01065.
* Phosphatidate <=> 1-Acyl-sn-glycerol 3-phosphate. Phosphatidate + CoA <=> 1-Acyl-sn-glycerol 3-phosphate + Acyl-CoA (R02241, EC 2.3.1.51). Catalysed by 1-acyl-sn-glycerol-3-phosphate acyltransferase: HPSAT_06530.
* 1,2-Diacyl-sn-glycerol <=> Phosphatidate. ATP + 1,2-Diacyl-sn-glycerol <=> ADP + Phosphatidate (R02240, EC 2.7.1.107). Catalysed by diacylglycerol kinase (ATP): HPSAT_03310.
* Phosphatidylcholine <=> (9Z,12Z,15Z)-Octadecatrienoic acid. Phosphatidylcholine + H2O <=> 1-Acyl-sn-glycero-3-phosphocholine + (9Z,12Z,15Z)-Octadecatrienoic acid (R07859, EC 3.1.1.4). Catalysed by phospholipase A1/A2: HPSAT_04265.
* Phosphatidylcholine <=> (9Z,12Z,15Z)-Octadecatrienoic acid. Phosphatidylcholine + H2O <=> 2-Acyl-sn-glycero-3-phosphocholine + (9Z,12Z,15Z)-Octadecatrienoic acid (R07860, EC 3.1.1.32). Catalysed by phospholipase A1/A2: HPSAT_04265.
* ADP <=> ATP. ATP + NDP <=> ADP + Nucleoside triphosphate (R00331, EC 2.7.4.6). Catalysed by nucleoside-diphosphate kinase: ndk (HPSAT_00975).
* S-Adenosylmethioninamine + Putrescine <=> Spermidine. S-Adenosylmethioninamine + Putrescine <=> 5'-Methylthioadenosine + Spermidine (R01920, EC 2.5.1.16). Catalysed by spermidine synthase: speE (HPSAT_02600).
* sn-Glycerol 3-phosphate <=> Glycerone phosphate. sn-Glycerol 3-phosphate + NAD+ <=> Glycerone phosphate + NADH + H+ (R00842, EC 1.1.1.94). Catalysed by glycerol-3-phosphate dehydrogenase (NAD(P)+): gpsA (HPSAT_04710).
* sn-Glycerol 3-phosphate <=> Glycerone phosphate. sn-Glycerol 3-phosphate + NADP+ <=> Glycerone phosphate + NADPH + H+ (R00844, EC 1.1.1.94). Catalysed by glycerol-3-phosphate dehydrogenase (NAD(P)+): gpsA.
* sn-Glycerol 3-phosphate <=> 1-Acyl-sn-glycerol 3-phosphate. Acyl phosphate + sn-Glycerol 3-phosphate <=> 1-Acyl-sn-glycerol 3-phosphate + Orthophosphate (R12241, EC 2.3.1.275). Catalysed by acyl phosphate:glycerol-3-phosphate acyltransferase: HPSAT_07280.
* D-Ribulose 5-phosphate <=> D-Xylulose 5-phosphate (R01529, EC 5.1.3.1). Catalysed by ribulose-phosphate 3-epimerase: HPSAT_07475.
* 2-Polyprenyl-6-methoxy-1,4-benzoquinone <=> 2-Polyprenyl-3-methyl-6-methoxy-1,4-benzoquinone. 2-Polyprenyl-6-methoxy-1,4-benzoquinone + S-Adenosyl-L-methionine <=> 2-Polyprenyl-3-methyl-6-methoxy-1,4-benzoquinone + S-Adenosyl-L-homocysteine (R08774). Catalysed by demethylmenaquinone methyltransferase / 2-methoxy-6-polyprenyl-1,4-benzoquinol methylase: ubiE.
* D-Fructose 1,6-bisphosphate <=> Glycerone phosphate + D-Glyceraldehyde 3-phosphate (R01068, EC 4.1.2.13). Catalysed by fructose-bisphosphate aldolase, class II: HPSAT_00855.
* D-Glyceraldehyde 3-phosphate <=> Glycerone phosphate (R01015, EC 5.3.1.1). Catalysed by triosephosphate isomerase (TIM): tpiA (HPSAT_00955).
* D-Glyceraldehyde 3-phosphate <=> 3-Phospho-D-glyceroyl phosphate. D-Glyceraldehyde 3-phosphate + Orthophosphate + NAD+ <=> 3-Phospho-D-glyceroyl phosphate + NADH + H+ (R01061, EC 1.2.1.12). Catalysed by glyceraldehyde 3-phosphate dehydrogenase (phosphorylating): HPSAT_04505, HPSAT_06520.
* D-Glyceraldehyde 3-phosphate + D-Fructose 6-phosphate <=> D-Erythrose 4-phosphate + D-Xylulose 5-phosphate. D-Fructose 6-phosphate + D-Glyceraldehyde 3-phosphate <=> D-Erythrose 4-phosphate + D-Xylulose 5-phosphate (R01067, EC 2.2.1.1). Catalysed by transketolase: HPSAT_01800.
* D-Glyceraldehyde 3-phosphate + Sedoheptulose 7-phosphate <=> D-Xylulose 5-phosphate + D-Ribose 5-phosphate. Sedoheptulose 7-phosphate + D-Glyceraldehyde 3-phosphate <=> D-Ribose 5-phosphate + D-Xylulose 5-phosphate (R01641, EC 2.2.1.1). Catalysed by transketolase: HPSAT_01800.
* D-Ribose 5-phosphate <=> 5-Phospho-alpha-D-ribose 1-diphosphate. ATP + D-Ribose 5-phosphate <=> AMP + 5-Phospho-alpha-D-ribose 1-diphosphate (R01049, EC 2.7.6.1). Catalysed by ribose-phosphate pyrophosphokinase: HPSAT_03085.
* D-Ribose 5-phosphate <=> D-Ribulose 5-phosphate (R01056, EC 5.3.1.6). Catalysed by ribose 5-phosphate isomerase B: HPSAT_03935.
* D-Glyceraldehyde 3-phosphate + Sedoheptulose 7-phosphate <=> D-Erythrose 4-phosphate + D-Fructose 6-phosphate. Sedoheptulose 7-phosphate + D-Glyceraldehyde 3-phosphate <=> D-Erythrose 4-phosphate + D-Fructose 6-phosphate (R08575, EC 2.2.1.2). Catalysed by transaldolase: HPSAT_07200.
* D-Fructose 6-phosphate <=> D-Fructose 1,6-bisphosphate. D-Fructose 1,6-bisphosphate + H2O <=> D-Fructose 6-phosphate + Orthophosphate (R00762, EC 3.1.3.11). Catalysed by fructose-1,6-bisphosphatase I: HPSAT_07480.
* Indole <=> L-Tryptophan. L-Serine + Indole <=> L-Tryptophan + H2O (R00674, EC 4.2.1.20). Catalysed by tryptophan synthase alpha chain: trpA; tryptophan synthase beta chain: HPSAT_06180.
* L-Arginine <=> Urea + L-Ornithine. L-Arginine + H2O <=> L-Ornithine + Urea (R00551, EC 3.5.3.1). Catalysed by arginase: HPSAT_07410.
* L-Arginine <=> Agmatine. L-Arginine <=> Agmatine + CO2 (R00566, EC 4.1.1.19). Catalysed by arginine decarboxylase: HPSAT_04920.
* Agmatine <=> N-Carbamoylputrescine. Agmatine + H2O <=> N-Carbamoylputrescine + Ammonia (R01416, EC 3.5.3.12). Catalysed by agmatine deiminase: HPSAT_00240.
* Agmatine <=> N1-[(S)-3-amino-3-carboxypropyl]agmatine. N1-[(S)-3-amino-3-carboxypropyl]agmatine + NADP+ + H2O <=> Agmatine + L-Aspartate 4-semialdehyde + NADPH + H+ (R13291, EC 1.5.1.55). Catalysed by carboxyaminopropylagmatine dehydrogenase: HPSAT_07270.
* N1-[(S)-3-amino-3-carboxypropyl]agmatine <=> N1-(3-Aminopropyl)agmatine. N1-[(S)-3-amino-3-carboxypropyl]agmatine <=> N1-(3-Aminopropyl)agmatine + CO2 (R13284, EC 4.1.1.127). Catalysed by carboxyaminopropylagmatine decarboxylase: HPSAT_00100.
* Prephenate <=> 3-(4-Hydroxyphenyl)pyruvate. Prephenate + NAD+ <=> 3-(4-Hydroxyphenyl)pyruvate + CO2 + NADH + H+ (R01728, EC 1.3.1.12). Catalysed by prephenate dehydrogenase: HPSAT_06695.
* Isocitrate <=> Oxalosuccinate. Isocitrate + NADP+ <=> Oxalosuccinate + NADPH + H+ (R01899, EC 1.1.1.42). Catalysed by isocitrate dehydrogenase: HPSAT_00130.
* Oxalosuccinate <=> 2-Oxoglutarate. Oxalosuccinate <=> 2-Oxoglutarate + CO2 (R00268, EC 1.1.1.42). Catalysed by isocitrate dehydrogenase: HPSAT_00130.
* (S)-Malate <=> Oxaloacetate. (S)-Malate + Quinone <=> Oxaloacetate + Hydroquinone (R00361, EC 1.1.5.4). Catalysed by malate dehydrogenase (quinone): HPSAT_00395.
* (S)-Malate <=> Fumarate. (S)-Malate <=> Fumarate + H2O (R01082, EC 4.2.1.2). Catalysed by fumarate hydratase, class II: fumC (HPSAT_06410).
* D-Glucose 1-phosphate <=> alpha-D-Glucose 6-phosphate (R00959, EC 5.4.2.2). Catalysed by phosphomannomutase / phosphoglucomutase: HPSAT_06165.
* alpha-D-Glucose 6-phosphate <=> beta-D-Glucose 6-phosphate (R02739, EC 5.3.1.9). Catalysed by glucose-6-phosphate isomerase: pgi (HPSAT_05620).
* beta-D-Glucose 6-phosphate <=> D-Glucono-1,5-lactone 6-phosphate. beta-D-Glucose 6-phosphate + NADP+ <=> D-Glucono-1,5-lactone 6-phosphate + NADPH + H+ (R02736, EC 1.1.1.363, 1.1.1.49). Catalysed by glucose-6-phosphate 1-dehydrogenase: HPSAT_05260.
* D-Glucono-1,5-lactone 6-phosphate <=> 6-Phospho-D-gluconate. D-Glucono-1,5-lactone 6-phosphate + H2O <=> 6-Phospho-D-gluconate (R02035, EC 3.1.1.31). Catalysed by 6-phosphogluconolactonase: HPSAT_05265.
* beta-D-Glucose 6-phosphate <=> D-Glucono-1,5-lactone 6-phosphate. beta-D-Glucose 6-phosphate + NAD+ <=> D-Glucono-1,5-lactone 6-phosphate + NADH + H+ (R10907, EC 1.1.1.363). Catalysed by glucose-6-phosphate 1-dehydrogenase: HPSAT_05260.
* alpha-D-Glucose 6-phosphate <=> beta-D-Fructose 6-phosphate (R02740, EC 5.3.1.9). Catalysed by glucose-6-phosphate isomerase: pgi.
* alpha-D-Glucose 6-phosphate <=> D-Fructose 6-phosphate (R13199, EC 5.3.1.9). Catalysed by glucose-6-phosphate isomerase: pgi.
* D-Glucose 1-phosphate <=> D-Glucose 6-phosphate (R08639, EC 5.4.2.2). Catalysed by phosphomannomutase / phosphoglucomutase: HPSAT_06165.
* D-Glucose 6-phosphate <=> D-Glucose. ATP + D-Glucose <=> ADP + D-Glucose 6-phosphate (R00299, EC 2.7.1.2). Catalysed by glucokinase: glk (HPSAT_05270).
* D-Glucose 6-phosphate <=> D-Fructose 6-phosphate (R00771, EC 5.3.1.9). Catalysed by glucose-6-phosphate isomerase: pgi.
* Succinate <=> Fumarate. Quinone + Succinate <=> Hydroquinone + Fumarate (R02164, EC 1.3.5.1). Catalysed by succinate dehydrogenase flavoprotein subunit: HPSAT_00945; succinate dehydrogenase iron-sulfur subunit: frdB (HPSAT_00940); succinate dehydrogenase subunit C: HPSAT_00950.
* Fe-coproporphyrin III <=> Coproporphyrin III. Fe-coproporphyrin III + 2 H+ <=> Coproporphyrin III + Fe2+ (R11329, EC 4.99.1.9). Catalysed by protoporphyrin/coproporphyrin ferrochelatase: hemH.
* Aminofructose 6-phosphate <=> Iminoerythrose 4-phosphate. Aminofructose 6-phosphate + D-Ribose 5-phosphate <=> Iminoerythrose 4-phosphate + Sedoheptulose 7-phosphate (R06590, EC 2.2.1.1). Catalysed by transketolase: HPSAT_01800.
* AMP <=> ADP. ATP + AMP <=> 2 ADP (R00127, EC 2.7.4.3). Catalysed by adenylate kinase: adk (HPSAT_03710).
* IMP <=> Xanthosine 5'-phosphate. IMP + NAD+ + H2O <=> Xanthosine 5'-phosphate + NADH + H+ (R01130, EC 1.1.1.205). Catalysed by IMP dehydrogenase: HPSAT_02615.
* Xanthosine 5'-phosphate <=> Xanthine. Xanthosine 5'-phosphate + Diphosphate <=> Xanthine + 5-Phospho-alpha-D-ribose 1-diphosphate (R02142, EC 2.4.2.22). Catalysed by xanthine phosphoribosyltransferase: HPSAT_03120.
* Xanthosine 5'-phosphate <=> Xanthosine. Xanthosine 5'-phosphate + H2O <=> Xanthosine + Orthophosphate (R02719, EC 3.1.3.5). Catalysed by 5'/3'-nucleotidase: surE (HPSAT_04550).
* Xanthosine <=> Xanthine. Xanthosine + Orthophosphate <=> Xanthine + alpha-D-Ribose 1-phosphate (R02297, EC 2.4.2.1). Catalysed by purine-nucleoside phosphorylase: HPSAT_05685.
* L-Asparagine <=> L-Aspartate. L-Asparagine + H2O <=> L-Aspartate + Ammonia (R00485, EC 3.5.1.1). Catalysed by L-asparaginase: HPSAT_03200.
* Ethanol <=> Acetaldehyde. Ethanol + NADP+ <=> Acetaldehyde + NADPH + H+ (R00746, EC 1.1.1.2). Catalysed by alcohol dehydrogenase (NADP+): HPSAT_05275.
* L-Leucine <=> 4-Methyl-2-oxopentanoate. L-Leucine + 2-Oxoglutarate <=> 4-Methyl-2-oxopentanoate + L-Glutamate (R01090, EC 2.6.1.42). Catalysed by branched-chain amino acid aminotransferase: HPSAT_07060.
* beta-D-Glucose <=> beta-D-Glucose 6-phosphate. ATP + beta-D-Glucose <=> ADP + beta-D-Glucose 6-phosphate (R01600, EC 2.7.1.2). Catalysed by glucokinase: glk.
* Apo-[acyl-carrier protein] <=> Acyl-carrier protein. CoA + Apo-[acyl-carrier protein] <=> Adenosine 3',5'-bisphosphate + Acyl-carrier protein (R01625, EC 2.7.8.7). Catalysed by holo-[acyl-carrier protein] synthase: acpS (HPSAT_02735).
* alpha-D-Glucose <=> alpha-D-Glucose 6-phosphate. ATP + alpha-D-Glucose <=> ADP + alpha-D-Glucose 6-phosphate (R01786, EC 2.7.1.2). Catalysed by glucokinase: glk.
* 5-Phosphoribosylamine <=> 5'-Phosphoribosylglycinamide. ATP + 5-Phosphoribosylamine + Glycine <=> ADP + Orthophosphate + 5'-Phosphoribosylglycinamide (R04144, EC 6.3.4.13). Catalysed by phosphoribosylamine---glycine ligase: HPSAT_05870.
* 1-(5'-Phosphoribosyl)-5-amino-4-(N-succinocarboxamide)-imidazole <=> 1-(5'-Phosphoribosyl)-5-amino-4-imidazolecarboxamide. 1-(5'-Phosphoribosyl)-5-amino-4-(N-succinocarboxamide)-imidazole <=> Fumarate + 1-(5'-Phosphoribosyl)-5-amino-4-imidazolecarboxamide (R04559, EC 4.3.2.2). Catalysed by adenylosuccinate lyase: HPSAT_05325.
* 2-Octaprenyl-6-methoxy-1,4-benzoquinone <=> 2-Octaprenyl-3-methyl-6-methoxy-1,4-benzoquinone. 2-Octaprenyl-6-methoxy-1,4-benzoquinone + S-Adenosyl-L-methionine <=> 2-Octaprenyl-3-methyl-6-methoxy-1,4-benzoquinone + S-Adenosyl-L-homocysteine (R04990). Catalysed by demethylmenaquinone methyltransferase / 2-methoxy-6-polyprenyl-1,4-benzoquinol methylase: ubiE.
* UDP-glucose <=> D-Glucose 1-phosphate. UTP + D-Glucose 1-phosphate <=> Diphosphate + UDP-glucose (R00289, EC 2.7.7.9). Catalysed by UTP--glucose-1-phosphate uridylyltransferase: HPSAT_03560.

## Other genes on the map
* HPSAT_00990: putative glycerol-3-phosphate acyltransferase PlsX [K03621; EC 2.3.1.274]
* HPSAT_03005: carbon-nitrogen hydrolase [K12251; EC 3.5.1.53]

## Modules complete in this genome
* Cysteine biosynthesis, serine => cysteine (M00021)
* Shikimate pathway, phosphoenolpyruvate + erythrose-4P => chorismate (M00022)
* Tryptophan biosynthesis, chorismate => tryptophan (M00023)
* Threonine biosynthesis, aspartate => homoserine => threonine (M00018)
* Heme biosynthesis, plants and bacteria, glutamate => heme (M00121)

## Related pathways
* Glycolysis / Gluconeogenesis; Citrate cycle (TCA cycle); Pentose phosphate pathway; Ubiquinone and other terpenoid-quinone biosynthesis; Arginine biosynthesis; Purine metabolism; Alanine, aspartate and glutamate metabolism; Glycine, serine and threonine metabolism; Monobactam biosynthesis; Cysteine and methionine metabolism; Valine, leucine and isoleucine degradation; Valine, leucine and isoleucine biosynthesis; Lysine biosynthesis; Tryptophan metabolism; Phenylalanine, tyrosine and tryptophan biosynthesis; Novobiocin biosynthesis; Cyanoamino acid metabolism; Starch and sucrose metabolism; Streptomycin biosynthesis; Glycerophospholipid metabolism; alpha-Linolenic acid metabolism; Glyoxylate and dicarboxylate metabolism; Butanoate metabolism; Riboflavin metabolism; Pantothenate and CoA biosynthesis; Porphyrin metabolism; Terpenoid backbone biosynthesis; Biosynthesis of various plant secondary metabolites
